pair7_40-310REF (csiro/PLUM): N-Glycan biosynthesis
Organism: Pseudomonas aeruginosa PAO1
3 reactions.
The model file names no subsystems; reactions are grouped by the subsystem or pathway that their identifiers have in BiGG, VMH, KEGG or MetaCyc, so a group may be only a fragment of its pathway.

- Asn(-b1)GlcNAc(4-b1)GlcNAc(4-b1)Man[(6-a1)Man[(6-a1)Man(2-a1)Man](3-a1)Man(2-a1)Man](3-a1)Man(2-a1)Man(2-a1)Man(3-a1)Glc + H2O -> Asn(-b1)GlcNAc(4-b1)GlcNAc(4-b1)Man[(6-a1)Man[(6-a1)Man(2-a1)Man](3-a1)Man(2-a1)Man](3-a1)Man(2-a1)Man(2-a1)Man + D-Glucose in the cytosol. Glucan 1,3-alpha-glucosidase (asnglcnacglcnacman(man(manman)manman)manmanman) (glc-B), no gene assigned.
- Dolichol phosphate C15H27O4P + UDP-N-acetyl-D-glucosamine + 2 H+ -> PP-Dol(-a1)GlcNAc + UMP in the cytosol. UDP-GlcNAc:dolichyl-phosphate N-acetylglucosaminephosphotransferase, no gene assigned.
- PP-Dol(-a1)GlcNAc(4-b1)GlcNAc + GDP-D-mannose -> Beta-D-Mannosyldiacetylchitobiosyldiphosphodolichol + GDP + H+ in the cytosol. Chitobiosyldiphosphodolichol beta-mannosyltransferase, no gene assigned.